A KEGG organism pathway
Organism: Rousettus aegyptiacus (Egyptian rousette) (Eukaryotes > Animals > Mammals > Chiroptera) (part 15 of 15)
Projected from a reference pathway through KEGG orthologs, so not all of it need apply to this organism.

Further reactions:
  Links Long-chain acyl-CoA and CoA. Long-chain acyl-CoA + H2O <=> Long-chain fatty acid + CoA (R09450, EC 3.1.2.2). Catalysed by acyl-coenzyme A thioesterase THEM4: THEM4 (107500640); acyl-coenzyme A thioesterase 7: ACOT7; acyl-coenzyme A thioesterase THEM5: THEM5 (107500607); acyl-coenzyme A thioesterase MBLAC2: MBLAC2 (107510991).
  Prostaglandin F2alpha <=> Prostaglandin H2. Thioredoxin + Prostaglandin H2 <=> Thioredoxin disulfide + Prostaglandin F2alpha (R09506, EC 1.11.1.20). Catalysed by prostamide/prostaglandin F2alpha synthase: PRXL2B (107510670).
  FADH2 <=> FAD. FAD + NADPH + H+ <=> FADH2 + NADP+ (R09520, EC 1.5.1.30). Catalysed by biliverdin reductase / flavin reductase: BLVRB.
  Phosphatidylinositol-3,4,5-trisphosphate <=> 1-Phosphatidyl-1D-myo-inositol 3,4-bisphosphate. Phosphatidylinositol-3,4,5-trisphosphate + H2O <=> 1-Phosphatidyl-1D-myo-inositol 3,4-bisphosphate + Orthophosphate (R09827, EC 3.1.3.36, 3.1.3.86). Catalysed by inositol polyphosphate 5-phosphatase INPP5B/F: OCRL, INPP5B; phosphatidylinositol-3,4,5-trisphosphate 5-phosphatase 1: INPP5D (107504998); phosphatidylinositol-3,4,5-trisphosphate 5-phosphatase 2: INPPL1 (107517370); inositol polyphosphate 5-phosphatase INPP5E: INPP5E; synaptojanin: SYNJ1, SYNJ2.
  Leukotriene C4 <=> Leukotriene D4. Leukotriene C4 + H2O <=> Leukotriene D4 + L-Glutamate (R09875, EC 3.4.19.14). Catalysed by gamma-glutamyltranspeptidase / glutathione hydrolase / leukotriene-C4 hydrolase: GGT1, GGT5.
  2,3-Epoxymenaquinone <=> Menaquinol. 2,3-Epoxymenaquinone + Gla protein + H2O <=> Menaquinol + Gla protein precursor + CO2 + Oxygen (R09991, EC 4.1.1.90). Catalysed by vitamin K-dependent gamma-carboxylase: GGCX.
  2,3-Epoxymenaquinone <=> Menaquinone. 2,3-Epoxymenaquinone + Dithiothreitol <=> Menaquinone + Oxidized dithiothreitol + H2O (R09992, EC 1.17.4.4). Catalysed by vitamin-K-epoxide reductase (warfarin-sensitive): VKORC1, VKORC1L1.
  Linamarin <=> Acetone cyanohydrin. Linamarin + H2O <=> Acetone cyanohydrin + beta-D-Glucose (R10040, EC 3.2.1.21). Catalysed by beta-glucosidase: 107498299.
  N-Acetylaspartylglutamylglutamate <=> N-Acetylaspartylglutamate. N-Acetylaspartylglutamylglutamate + H2O <=> N-Acetylaspartylglutamate + L-Glutamate (R10688, EC 3.4.17.21). Catalysed by glutamate carboxypeptidase II (folate hydrolase 1): FOLH1B (107514943).
  N-Acetylaspartylglutamate <=> N-Acetyl-L-aspartate. ATP + N-Acetyl-L-aspartate + L-Glutamate <=> ADP + Orthophosphate + N-Acetylaspartylglutamate (R10678, EC 6.3.2.41, 6.3.2.42). Catalysed by beta-citrylglutamate/N-acetylaspartylglutamate synthase: RIMKLB; N-acetylaspartylglutamate/N-acetylaspartylglutamylglutamate synthase: RIMKLA (107508299).
  N-Acetylaspartylglutamate <=> N-Acetyl-L-aspartate. N-Acetylaspartylglutamate + H2O <=> N-Acetyl-L-aspartate + L-Glutamate (R10687, EC 3.4.17.21). Catalysed by glutamate carboxypeptidase II (folate hydrolase 1): FOLH1B.
  N-Acetylaspartylglutamylglutamate <=> N-Acetylaspartylglutamate. ATP + N-Acetylaspartylglutamate + L-Glutamate <=> ADP + Orthophosphate + N-Acetylaspartylglutamylglutamate (R10693, EC 6.3.2.42). Catalysed by N-acetylaspartylglutamate/N-acetylaspartylglutamylglutamate synthase: RIMKLA.
  Very-long-chain (3R)-3-hydroxyacyl-CoA <=> Very-long-chain 3-oxoacyl-CoA. Very-long-chain (3R)-3-hydroxyacyl-CoA + NADP+ <=> Very-long-chain 3-oxoacyl-CoA + NADPH + H+ (R10826, EC 1.1.1.330). Catalysed by 17beta-estradiol 17-dehydrogenase / very-long-chain 3-oxoacyl-CoA reductase: HSD17B12.
  Very-long-chain (3R)-3-hydroxyacyl-CoA <=> Very-long-chain trans-2,3-dehydroacyl-CoA. Very-long-chain (3R)-3-hydroxyacyl-CoA <=> Very-long-chain trans-2,3-dehydroacyl-CoA + H2O (R10827, EC 4.2.1.134). Catalysed by very-long-chain (3R)-3-hydroxyacyl-CoA dehydratase: HACD3 (107508953), HACD1 (107513672), HACD2 (107518043), HACD4 (107518595).
  1-Phosphatidyl-1D-myo-inositol 3,5-bisphosphate <=> 1-Phosphatidyl-1D-myo-inositol 5-phosphate. 1-Phosphatidyl-1D-myo-inositol 3,5-bisphosphate + H2O <=> 1-Phosphatidyl-1D-myo-inositol 5-phosphate + Orthophosphate (R10928, EC 3.1.3.95). Catalysed by myotubularin: MTM1; myotubularin-related protein 1/2: MTMR1 (107499476), MTMR2 (107518361); myotubularin-related protein 3/4: MTMR4 (107499161), MTMR3 (107520469); myotubularin-related protein 6/7/8: MTMR8 (107499329), MTMR7 (107502566), MTMR6 (107520898); myotubularin-related protein 14: MTMR14 (107504877).
  1-Phosphatidyl-1D-myo-inositol 5-phosphate <=> 1-Phosphatidyl-D-myo-inositol 4,5-bisphosphate. ATP + 1-Phosphatidyl-1D-myo-inositol 5-phosphate <=> ADP + 1-Phosphatidyl-D-myo-inositol 4,5-bisphosphate (R05803, EC 2.7.1.149). Catalysed by 1-phosphatidylinositol-5-phosphate 4-kinase: PIP4K2A (107499962), PIP4K2C (107501509), PIP4K2B (107520677).
  (S)-2-Aminobutanoate <=> 2-Oxobutanoate. (S)-2-Aminobutanoate + 2-Oxoglutarate <=> 2-Oxobutanoate + L-Glutamate (R10991, EC 2.6.1.42). Catalysed by branched-chain amino acid aminotransferase: BCAT1, BCAT2.
  (S)-2-Aminobutanoate <=> 2-Oxobutanoate. L-Alanine + 2-Oxobutanoate <=> Pyruvate + (S)-2-Aminobutanoate (R10992, EC 2.6.1.44). Catalysed by alanine-glyoxylate transaminase / (R)-3-amino-2-methylpropionate-pyruvate transaminase: AGXT2.
  (S)-2-Aminobutanoate <=> gamma-L-Glutamyl-L-2-aminobutyrate. ATP + L-Glutamate + (S)-2-Aminobutanoate <=> ADP + Orthophosphate + gamma-L-Glutamyl-L-2-aminobutyrate (R10993, EC 6.3.2.2). Catalysed by glutamate---cysteine ligase catalytic subunit: GCLC; glutamate---cysteine ligase regulatory subunit: GCLM.
  gamma-L-Glutamyl-L-2-aminobutyrate <=> Ophthalmate. ATP + gamma-L-Glutamyl-L-2-aminobutyrate + Glycine <=> ADP + Orthophosphate + Ophthalmate (R10994, EC 6.3.2.3). Catalysed by glutathione synthase: GSS.
  Isomaltose <=> D-Glucose. Isomaltose + H2O <=> alpha-D-Glucose + D-Glucose (R01718, EC 3.2.1.10). Catalysed by sucrase-isomaltase: SI.
  1-Phosphatidyl-1D-myo-inositol 3,5-bisphosphate <=> 1-Phosphatidyl-1D-myo-inositol 3-phosphate. 1-Phosphatidyl-1D-myo-inositol 3,5-bisphosphate + H2O <=> 1-Phosphatidyl-1D-myo-inositol 3-phosphate + Orthophosphate (R12124, EC 3.1.3.-). Catalysed by phosphatidylinositol 3,5-bisphosphate 5-phosphatase: 107505358, FIG4 (107519380).
  Polyprenol <=> Dolichol. Dolichol + NADP+ <=> Polyprenol + NADPH + H+ (R12299, EC 1.3.1.94). Catalysed by 3-oxo-5-alpha-steroid 4-dehydrogenase 3 / polyprenol reductase: SRD5A3.
  Dolichol <=> Dolichyl phosphate. CTP + Dolichol <=> CDP + Dolichyl phosphate (R01018, EC 2.7.1.108). Catalysed by dolichol kinase: DOLK (107504523).
  Dolichal <=> ditrans,polycis-Polyprenal. Dolichal + NADP+ <=> ditrans,polycis-Polyprenal + NADPH + H+ (R13444, EC 1.3.1.94). Catalysed by 3-oxo-5-alpha-steroid 4-dehydrogenase 3 / polyprenol reductase: SRD5A3.
  C22972 <=> C22966 + Hexadecanoic acid. C22972 + H2O <=> C22966 + Hexadecanoic acid (R12687, EC 3.-.-.-). Catalysed by GPI inositol-deacylase: PGAP1.
  C22966 <=> C22967. C22966 + H2O <=> C22967 + Unsaturated fatty acid (R13395, EC 3.1.1.-). Catalysed by post-GPI attachment to proteins factor 3: PGAP3.
  Daidzin <=> Daidzein. Daidzin + H2O <=> Daidzein + beta-D-Glucose (R13051, EC 3.2.1.21). Catalysed by beta-glucosidase: 107498299.
  Sialyl-3-paragloboside <=> IV4GalNAcb-SPG ganglioside. Sialyl-3-paragloboside + UDP-N-acetyl-D-galactosamine <=> IV4GalNAcb-SPG ganglioside + UDP (R13169, EC 2.4.1.165). Catalysed by beta-1,4-N-acetylgalactosaminyltransferase 2: B4GALNT2 (107517594).
  5alpha-Pregnane-3,20-dione <=> 5alpha-Pregnan-17alpha-ol-3,20-dione. 5alpha-Pregnane-3,20-dione + [Reduced NADPH---hemoprotein reductase] + Oxygen <=> 5alpha-Pregnan-17alpha-ol-3,20-dione + [Oxidized NADPH---hemoprotein reductase] + H2O (R13212, EC 1.14.14.19). Catalysed by steroid 17alpha-monooxygenase / 17alpha-hydroxyprogesterone deacetylase: 107515566.
  (GlcN)1 (Man)3 (EtN)2 (P)2 (protein)1 (Ino-P)1 <=> (GalNAc)1 (GlcN)1 (Man)3 (EtN)2 (P)2 (protein)1 (Ino-P)1. UDP-N-acetyl-D-galactosamine + G13046 <=> UDP + G13350 (R13390). Catalysed by post-GPI attachment to proteins factor 4: PGAP4 (107499587).
  (GalNAc)1 (GlcN)1 (Man)3 (EtN)2 (P)2 (protein)1 (Ino-P)1 <=> (Gal)1 (GalNAc)1 (GlcN)1 (Man)3 (EtN)2 (P)2 (protein)1 (Ino-P)1. UDP-D-galactose + G13350 <=> UDP + G13351 (R13391, EC 2.4.1.62). Catalysed by ganglioside galactosyltransferase: B3GALT4.
  21-Deoxycortisol <=> 11beta-Hydroxyandrost-4-ene-3,17-dione. 21-Deoxycortisol + [Reduced NADPH---hemoprotein reductase] + Oxygen <=> 11beta-Hydroxyandrost-4-ene-3,17-dione + Acetate + [Oxidized NADPH---hemoprotein reductase] + H2O (R13460, EC 1.14.14.32). Catalysed by steroid 17alpha-monooxygenase / 17alpha-hydroxyprogesterone deacetylase: 107515566.
  Acyl-[acyl-carrier protein] + Malonyl-[acyl-carrier protein] <=> 3-Oxoacyl-[acyl-carrier protein] + CO2 + Acyl-carrier protein (R02768, EC 2.3.1.179). Catalysed by 3-oxoacyl-[acyl-carrier-protein] synthase II: OXSM.

Other genes on the map:
  107515880: cytochrome b-c1 complex subunit Rieske, mitochondrial [K00411; EC 7.1.1.8]
  CYTB (3666156): cytochrome b [K00412]
  107503471: ubiquinol-cytochrome c reductase cytochrome c1 subunit [K00413]
  107513320: ubiquinol-cytochrome c reductase core subunit 1 [K00414]
  107516078: ubiquinol-cytochrome c reductase core subunit 2 [K00415]
  107517907: ubiquinol-cytochrome c reductase subunit 6 [K00416]
  107500346: ubiquinol-cytochrome c reductase subunit 7 [K00417]
  107497034: cytochrome b-c1 complex subunit 8 [K00418]
  107520492: ubiquinol-cytochrome c reductase subunit 9 [K00419]
  107500917: ubiquinol-cytochrome c reductase subunit 10 [K00420]
  SCD (107499771): acyl-CoA desaturase [K00507; EC 1.14.19.1]
  SCD5 (107516468): stearoyl-CoA desaturase 5 [K00507; EC 1.14.19.1]
  B3GAT1 (107516621): galactosylgalactosylxylosylprotein 3-beta-glucuronosyltransferase 1 isoform X1 [K00735; EC 2.4.1.135]
  ST6GAL2 (107497054): beta-galactoside alpha-2,6-sialyltransferase 2 [K00779; EC 2.4.3.1]
  ATP4A (107497657): potassium-transporting ATPase alpha chain 1 [K01542; EC 7.2.2.19]
  ATP4B (107514348): potassium-transporting ATPase subunit beta isoform X1 [K01543; EC 7.2.2.19]
  ATP12A (107502956): potassium-transporting ATPase alpha chain 2 isoform X1 [K01544; EC 7.2.2.19]
  GLCE (107511425): D-glucuronyl C5-epimerase isoform X1 [K01793; EC 5.1.3.17]
  ATP8 (3666152): ATP synthase F0 subunit 8 [K02125]
  ATP6 (3666151): ATP synthase F0 subunit 6 [K02126]
  ATP5PB (107516139): ATP synthase F(0) complex subunit B1, mitochondrial [K02127]
  ATP5MC3 (107504969): ATP synthase F(0) complex subunit C3, mitochondrial [K02128]
  ATP5MC2 (107509866): ATP synthase F(0) complex subunit C2, mitochondrial isoform X1 [K02128]
  ATP5MC1 (118603819): ATP synthase F(0) complex subunit C1, mitochondrial [K02128]
  ATP5ME (107518025): ATP synthase subunit e, mitochondrial [K02129]
  ATP5MF (107497959): ATP synthase subunit f, mitochondrial [K02130]
  ATP5PF (107508540): ATP synthase-coupling factor 6, mitochondrial isoform X2 [K02131]
  ATP5F1A (107512344): ATP synthase subunit alpha, mitochondrial [K02132]
  ATP5F1B (107521221): ATP synthase subunit beta, mitochondrial [K02133; EC 7.1.2.2]
  ATP5F1D (107500926): ATP synthase subunit delta, mitochondrial [K02134]
  ATP5F1E (107500091): ATP synthase subunit epsilon, mitochondrial [K02135]
  ATP5F1C (107505971): ATP synthase subunit gamma, mitochondrial isoform X1 [K02136]
  ATP5PO (107520368): ATP synthase subunit O, mitochondrial [K02137]
  ATP5PD (107503791): ATP synthase subunit d, mitochondrial [K02138]
  107499379: F-type H+-transporting ATPase subunit g [K02140]
  ATP5MG (107502262): ATP synthase subunit g, mitochondrial [K02140]
  ATP6V1H (107511566): V-type proton ATPase subunit H isoform X1 [K02144]
  ATP6V1A (107513702): V-type proton ATPase catalytic subunit A [K02145; EC 7.1.2.2]
  ATP6V0D2 (107514921): V-type proton ATPase subunit d 2 isoform X1 [K02146]
  ATP6V0D1 (107520218): V-type proton ATPase subunit d 1 [K02146]
  ATP6V1B2 (107503746): V-type proton ATPase subunit B, brain isoform [K02147]
  ATP6V1B1 (107516231): V-type proton ATPase subunit B, kidney isoform [K02147]
  ATP6V1C2 (107501201): V-type proton ATPase subunit C 2 isoform X2 [K02148]
  ATP6V1C1 (107512214): V-type proton ATPase subunit C 1 [K02148]
  ATP6V1D (107503259): V-type proton ATPase subunit D [K02149]
  ATP6V1E1 (107500465): V-type proton ATPase subunit E 1 [K02150]
  ATP6V1E2 (107509568): V-type proton ATPase subunit E 2 [K02150]
  ATP6V1F (107512797): V-type proton ATPase subunit F [K02151]
  ATP6V1G2 (107498476): V-type proton ATPase subunit G 2 [K02152]
  ATP6V1G3 (107513634): V-type proton ATPase subunit G 3 [K02152]
  ATP6V1G1 (107514655): V-type proton ATPase subunit G 1 [K02152]
  ATP6V0E2 (107500564): V-type proton ATPase subunit e 2 [K02153]
  ATP6V0E1 (107511034): V-type proton ATPase subunit e 1 [K02153]
  TCIRG1 (107503485): V-type proton ATPase 116 kDa subunit a3 isoform X1 [K02154]
  ATP6V0A2 (107504599): V-type proton ATPase 116 kDa subunit a2 isoform X1 [K02154]
  ATP6V0A1 (107513825): V-type proton ATPase 116 kDa subunit a1 isoform X7 [K02154]
  ATP6V0A4 (107519336): V-type proton ATPase 116 kDa subunit a isoform X1 [K02154]
  ATP6V0C (107506034): V-type proton ATPase 16 kDa proteolipid subunit [K02155]
  COX1 (3666153): cytochrome c oxidase subunit I [K02256; EC 7.1.1.9]
  107515705: cytochrome c oxidase assembly protein subunit 11 [K02258]
  107508371: cytochrome c oxidase assembly protein subunit 17 [K02260]
  COX2 (3666154): cytochrome c oxidase subunit II [K02261]
  COX3 (3666155): cytochrome c oxidase subunit III [K02262]
  107502351: cytochrome c oxidase subunit 4 [K02263]
  107512889: cytochrome c oxidase subunit 4 [K02263]
  107510524: cytochrome c oxidase subunit 5a [K02264]
  107509970: cytochrome c oxidase subunit 5b [K02265]
  107501251: cytochrome c oxidase subunit 6a [K02266]
  107505626: cytochrome c oxidase subunit 6a [K02266]
  107497665: cytochrome c oxidase subunit 6b [K02267]
  107513145: LOW QUALITY PROTEIN: cytochrome c oxidase subunit 6B1-like [K02267]
  107515431: cytochrome c oxidase subunit 6b [K02267]
  107507599: cytochrome c oxidase subunit 6c [K02268]
  107511938: LOW QUALITY PROTEIN: cytochrome c oxidase subunit 6C-like [K02268]
  107497645: cytochrome c oxidase subunit 7a [K02270]
  107509286: cytochrome c oxidase subunit 7a [K02270]
  COX7A2L (107509593): cytochrome c oxidase subunit 7a [K02270]
  118603974: cytochrome c oxidase subunit 7a [K02270]
  107503849: cytochrome c oxidase subunit 7B, mitochondrial [K02271]
  107519004: cytochrome c oxidase subunit 7b [K02271]
  107498048: cytochrome c oxidase subunit 7c [K02272]
  107503648: cytochrome c oxidase subunit 7c [K02272]
  107497080: cytochrome c oxidase subunit 8 [K02273]
  GNPDA1 (107499687): glucosamine-6-phosphate isomerase 1 isoform X1 [K02564; EC 3.5.99.6]
  GNPDA2 (107503936): glucosamine-6-phosphate isomerase 2 isoform X1 [K02564; EC 3.5.99.6]
  107510354: glucosamine-6-phosphate isomerase 1-like [K02564; EC 3.5.99.6]
  NDST1 (107497154): bifunctional heparan sulfate N-deacetylase/N-sulfotransferase 1 [K02576; EC 3.5.1.-, 2.8.2.8]
  NDST2 (107498250): bifunctional heparan sulfate N-deacetylase/N-sulfotransferase 2 isoform X1 [K02577; EC 3.5.1.-, 2.8.2.8]
  107510889: LOW QUALITY PROTEIN: bifunctional heparan sulfate N-deacetylase/N-sulfotransferase 3-like [K02578; EC 3.5.1.-, 2.8.2.8]
  NDST4 (107510868): LOW QUALITY PROTEIN: bifunctional heparan sulfate N-deacetylase/N-sulfotransferase 4-like [K02579; EC 3.5.1.-, 2.8.2.8]
  SLC33A1 (107507589): acetyl-coenzyme A transporter 1 isoform X1 [K03372; EC 2.3.1.-]
  ATP6V0B (107499515): V-type proton ATPase 21 kDa proteolipid subunit isoform X1 [K03661]
  ATP6AP1 (107499491): V-type proton ATPase subunit S1 [K03662]
  ST3GAL6 (107505578): LOW QUALITY PROTEIN: type 2 lactosamine alpha-2,3-sialyltransferase [K03792; EC 2.4.3.6]
  NDUFS4 (107509658): NADH dehydrogenase [ubiquinone] iron-sulfur protein 4, mitochondrial [K03937]
  NDUFS5 (107517069): NADH dehydrogenase [ubiquinone] iron-sulfur protein 5 [K03938]
  NDUFS6 (107499974): NADH dehydrogenase [ubiquinone] iron-sulfur protein 6, mitochondrial [K03939]
  NDUFV3 (107510187): NADH dehydrogenase [ubiquinone] flavoprotein 3, mitochondrial isoform X2 [K03944]
  NDUFA1 (118607707): NADH dehydrogenase [ubiquinone] 1 alpha subcomplex subunit 1 [K03945]
  NDUFA2 (107521562): NADH dehydrogenase [ubiquinone] 1 alpha subcomplex subunit 2 [K03946]
  NDUFA3 (107503054): NADH dehydrogenase [ubiquinone] 1 alpha subcomplex subunit 3 [K03947]
  107500340: NADH dehydrogenase (ubiquinone) 1 alpha subcomplex subunit 4 [K03948]
  COXFA4L2 (107501488): NADH dehydrogenase [ubiquinone] 1 alpha subcomplex subunit 4-like 2 [K03948]
  COXFA4 (107518757): cytochrome c oxidase subunit NDUFA4 [K03948]
  NDUFA5 (107500215): NADH dehydrogenase [ubiquinone] 1 alpha subcomplex subunit 5 [K03949]
  NDUFA6 (107505569): NADH dehydrogenase [ubiquinone] 1 alpha subcomplex subunit 6 [K03950]
  NDUFA7 (107519918): NADH dehydrogenase [ubiquinone] 1 alpha subcomplex subunit 7 isoform X1 [K03951]
  NDUFA8 (107516331): NADH dehydrogenase [ubiquinone] 1 alpha subcomplex subunit 8 [K03952]
  NDUFA9 (107513442): NADH dehydrogenase [ubiquinone] 1 alpha subcomplex subunit 9, mitochondrial [K03953]
  NDUFA10 (107510586): NADH dehydrogenase [ubiquinone] 1 alpha subcomplex subunit 10, mitochondrial isoform X2 [K03954]
  NDUFAB1 (107516106): acyl carrier protein, mitochondrial [K03955]
  NDUFA11 (107510995): NADH dehydrogenase [ubiquinone] 1 alpha subcomplex subunit 11 [K03956]
  NDUFB1 (107511238): LOW QUALITY PROTEIN: NADH dehydrogenase [ubiquinone] 1 beta subcomplex subunit 1 [K03957]
  NDUFB2 (107504059): NADH dehydrogenase [ubiquinone] 1 beta subcomplex subunit 2, mitochondrial [K03958]
  NDUFB3 (107503161): NADH dehydrogenase [ubiquinone] 1 beta subcomplex subunit 3 isoform X1 [K03959]
  NDUFB4 (107517762): NADH dehydrogenase [ubiquinone] 1 beta subcomplex subunit 4 [K03960]
  NDUFB5 (107501648): NADH dehydrogenase [ubiquinone] 1 beta subcomplex subunit 5, mitochondrial isoform X1 [K03961]
  NDUFB6 (107502802): NADH dehydrogenase [ubiquinone] 1 beta subcomplex subunit 6 [K03962]
  NDUFB7 (107519420): NADH dehydrogenase [ubiquinone] 1 beta subcomplex subunit 7 [K03963]
  NDUFB8 (107499769): NADH dehydrogenase [ubiquinone] 1 beta subcomplex subunit 8, mitochondrial [K03964]
  NDUFB9 (107521586): NADH dehydrogenase [ubiquinone] 1 beta subcomplex subunit 9 isoform X1 [K03965]
  NDUFB10 (107506067): NADH dehydrogenase [ubiquinone] 1 beta subcomplex subunit 10 [K03966]
  NDUFC1 (107515342): NADH dehydrogenase [ubiquinone] 1 subunit C1, mitochondrial [K03967]
  NDUFC2 (107519203): NADH dehydrogenase [ubiquinone] 1 subunit C2 [K03968]
  GPAA1 (107503464): GPI-anchor transamidase subunit GAA1 [K05289]
  PIGK (107513899): GPI-anchor transamidase subunit K [K05290]
  PIGS (107507789): GPI-anchor transamidase subunit S [K05291]
  PIGT (107514557): GPI-anchor transamidase subunit T [K05292]
  PIGU (107500799): GPI-anchor transamidase subunit U [K05293]
  107504184: cytochrome c [K08738]
  107518128: cytochrome c [K08738]
  B4GALNT3 (107506918): beta-1,4-N-acetylgalactosaminyltransferase 3 [K09656; EC 2.4.1.244]
  B4GALNT4 (107506949): LOW QUALITY PROTEIN: N-acetyl-beta-glucosaminyl-glycoprotein 4-beta-N-acetylgalactosaminyltransferase 1 [K09657; EC 2.4.1.244]
  CHST8 (107521418): carbohydrate 4-sulfotransferase 8 [K09672; EC 2.8.2.-]
  CHST9 (107518430): carbohydrate 4-sulfotransferase 9 [K09673; EC 2.8.2.-]
  CHST10 (107517014): carbohydrate 3-sulfotransferase 10 [K09674; EC 2.8.2.-]
  B3GAT2 (107517181): galactosylgalactosylxylosylprotein 3-beta-glucuronosyltransferase 2 [K10157; EC 2.4.1.135]
  FADS1 (107501590): fatty acid desaturase 1 isoform X1 [K10224; EC 1.14.19.44]
  NDUFB11 (107501551): NADH dehydrogenase [ubiquinone] 1 beta subcomplex subunit 11, mitochondrial [K11351]
  NDUFA12 (107519774): NADH dehydrogenase [ubiquinone] 1 alpha subcomplex subunit 12 [K11352]
  NDUFA13 (107503701): NADH dehydrogenase [ubiquinone] 1 alpha subcomplex subunit 13 [K11353]
  PDHX (107504103): dihydrolipoamide dehydrogenase-binding protein of pyruvate dehydrogenase complex [K13997]
  PFKFB1 (107506600): 6-phosphofructo-2-kinase/fructose-2, 6-bisphosphatase 1 isoform X1 [K19028; EC 2.7.1.105, 3.1.3.46]
  PFKFB2 (107502222): 6-phosphofructo-2-kinase/fructose-2, 6-bisphosphatase 2 isoform X1 [K19029; EC 2.7.1.105, 3.1.3.46]
  PFKFB4 (107513318): 6-phosphofructo-2-kinase/fructose-2, 6-bisphosphatase 4 isoform X1 [K19030; EC 2.7.1.105, 3.1.3.46]

This pathway is Metabolic pathways - Rousettus aegyptiacus (Egyptian rousette).
KEGG pathway ray01100

Modules complete in this genome:
  Steroid hormone biosynthesis, cholesterol => pregnenolone => progesterone (M00107)
  C21-Steroid hormone biosynthesis, progesterone => cortisol/cortisone (M00109)
  C19/C18-Steroid hormone biosynthesis, pregnenolone => androstenedione => estrone (M00110)
  Serine biosynthesis, glycerate-3P => serine (M00020)
  GABA (gamma-Aminobutyrate) shunt (M00027)
  Thyroid hormone biosynthesis, tyrosine => triiodothyronine/thyroxine (M00043)
  C10-C20 isoprenoid biosynthesis, non-plant eukaryotes (M00367)
  Urea cycle (M00029)
  Methionine degradation (M00035)
  Ubiquinone biosynthesis, eukaryotes, 4-hydroxybenzoate + polyprenyl-PP => ubiquinone (M00128)
  Ascorbate biosynthesis, animals, glucose-1P => ascorbate (M00129)
  Pyrimidine degradation, uracil => beta-alanine, thymine => 3-aminoisobutanoate (M00046)
  De novo purine biosynthesis, PRPP + glutamine => IMP (M00048)
  Adenine ribonucleotide biosynthesis, IMP => ADP,ATP (M00049)
  Guanine ribonucleotide biosynthesis, IMP => GDP,GTP (M00050)
  Pyrimidine ribonucleotide biosynthesis, UMP => UDP/UTP,CDP/CTP (M00052)
  Inositol phosphate metabolism, PI=> PIP2 => Ins(1,4,5)P3 => Ins(1,3,4,5)P4 (M00130)
  Inositol phosphate metabolism, Ins(1,3,4,5)P4 => Ins(1,3,4)P3 => myo-inositol (M00131)
  Inositol phosphate metabolism, Ins(1,3,4)P3 => phytate (M00132)
  Polyamine biosynthesis, arginine => ornithine => putrescine (M00134)
  Lysine degradation, lysine => saccharopine => acetoacetyl-CoA (M00032)
  Deoxyribonucleotide biosynthesis, ADP/GDP/CDP/UDP => dATP/dGTP/dCTP/dUTP (M00053)
  Methionine salvage pathway (M00034)
  Leucine degradation, leucine => acetoacetate + acetyl-CoA (M00036)
  beta-Oxidation, acyl-CoA synthesis (M00086)
  GABA biosynthesis, eukaryotes, putrescine => GABA (M00135)
  GPI-anchor biosynthesis, core oligosaccharide (M00065)
  Lactosylceramide biosynthesis (M00066)
  C1-unit interconversion, eukaryotes (M00141)
  NADH:ubiquinone oxidoreductase, mitochondria (M00142)
  N-glycan precursor biosynthesis (M00055)
  Glycosaminoglycan biosynthesis, linkage tetrasaccharide (M00057)
  Glycosaminoglycan biosynthesis, chondroitin sulfate backbone (M00058)
  Glycosaminoglycan biosynthesis, heparan sulfate backbone (M00059)
  Cysteine biosynthesis, homocysteine + serine => cysteine (M00338)
  Melatonin biosynthesis, animals, tryptophan => serotonin => melatonin (M00037)
  Tryptophan metabolism, tryptophan => kynurenine => 2-aminomuconate (M00038)
  Catecholamine biosynthesis, tyrosine => dopamine => noradrenaline => adrenaline (M00042)
  Tyrosine degradation, tyrosine => homogentisate (M00044)
  Creatine pathway (M00047)
  NADH dehydrogenase (ubiquinone) Fe-S protein/flavoprotein complex, mitochondria (M00143)
  NADH dehydrogenase (ubiquinone) 1 alpha subcomplex (M00146)
  NADH dehydrogenase (ubiquinone) 1 beta subcomplex (M00147)
  Succinate dehydrogenase (ubiquinone) (M00148)
  Citrate cycle, first carbon oxidation, oxaloacetate => 2-oxoglutarate (M00010)
  Citrate cycle, second carbon oxidation, 2-oxoglutarate => oxaloacetate (M00011)
  Glycolysis, core module involving three-carbon compounds (M00002)
  Gluconeogenesis, oxaloacetate => fructose-6P (M00003)
  Pentose phosphate pathway (Pentose phosphate cycle) (M00004)
  PRPP biosynthesis, ribose-5P => PRPP (M00005)
  Pentose phosphate pathway, oxidative phase, glucose-6P => ribulose-5P (M00006)
  Glycolysis (Embden-Meyerhof pathway), glucose => pyruvate (M00001)
  Glutathione biosynthesis, glutamate => glutathione (M00118)
  Fatty acid elongation in endoplasmic reticulum (M00415)
  Pentose phosphate pathway, non-oxidative phase, fructose-6P => ribose-5P (M00007)
  Citrate cycle (TCA cycle, Krebs cycle) (M00009)
  Cholecalciferol biosynthesis (M00103)
  Conjugated bile acid biosynthesis, cholate => taurocholate/glycocholate (M00106)
  Glucuronate pathway (uronate pathway) (M00014)
  Proline biosynthesis, glutamate => proline (M00015)
  Coenzyme A biosynthesis, pantothenate => CoA (M00120)
  C5 isoprenoid biosynthesis, mevalonate pathway (M00095)
  Acylglycerol degradation (M00098)
  Sphingosine biosynthesis (M00099)
  Sphingosine degradation (M00100)
  Propanoyl-CoA metabolism, propanoyl-CoA => succinyl-CoA (M00741)
  Cytochrome bc1 complex respiratory unit (M00151)
  Cytochrome bc1 complex (M00152)
  Cytochrome c oxidase (M00154)
  UDP-Glc biosynthesis, Glc => UDP-Glc (M00549)
  Betaine biosynthesis, choline => betaine (M00555)
  Glycine cleavage system (M00621)
  Galactose degradation, Leloir pathway, galactose => alpha-D-glucose-1P (M00632)
  UDP-Gal biosynthesis, Gal => UDP-Gal (M00554)
  Sulfoglycolipids biosynthesis, ceramide/1-alkyl-2-acylglycerol => sulfatide/seminolipid (M00067)
  Glycosphingolipid biosynthesis, globo-series, LacCer => Gb4Cer (M00068)
  Glycosphingolipid biosynthesis, ganglio series, LacCer => GT3 (M00069)
  Glycosphingolipid biosynthesis, lacto-series, LacCer => Lc4Cer (M00070)
  Glycosphingolipid biosynthesis, neolacto-series, LacCer => nLc4Cer (M00071)
  N-glycosylation by oligosaccharyltransferase (M00072)
  N-glycan precursor trimming (M00073)
  N-glycan biosynthesis, complex type (M00075)
  Dermatan sulfate degradation (M00076)
  Chondroitin sulfate degradation (M00077)
  F-type ATPase, eukaryotes (M00158)
  V-type ATPase, eukaryotes (M00160)
  Heparan sulfate degradation (M00078)
  Keratan sulfate degradation (M00079)
  Fatty acid biosynthesis, initiation (M00082)
  Fatty acid biosynthesis, elongation (M00083)
  Pyruvate oxidation, pyruvate => acetyl-CoA (M00307)
  Fatty acid elongation in mitochondria (M00085)
  beta-Oxidation (M00087)
  Triacylglycerol biosynthesis (M00089)
  Phosphatidylcholine (PC) biosynthesis, choline => PC (M00090)
  Phosphatidylcholine (PC) biosynthesis, PE => PC (M00091)
  Phosphatidylethanolamine (PE) biosynthesis, ethanolamine => PE (M00092)
  Ceramide biosynthesis (M00094)
  beta-Oxidation, peroxisome, VLCFA (M00861)
  Fatty acid biosynthesis in mitochondria, animals (M00873)
  Heme biosynthesis, animals and fungi, glycine => heme (M00868)
  Tetrahydrobiopterin biosynthesis, GTP => BH4 (M00842)
  Arginine biosynthesis, ornithine => arginine (M00844)
  Glycogen degradation, glycogen => glucose-6P (M00855)
  Glycogen biosynthesis, glucose-1P => glycogen/starch (M00854)
  Lipoic acid biosynthesis, eukaryotes, octanoyl-ACP => dihydrolipoyl-H (M00882)
  Lipoic acid biosynthesis, animals and bacteria, octanoyl-ACP => dihydrolipoyl-H => dihydrolipoyl-E2 (M00883)
  Molybdenum cofactor biosynthesis, GTP => molybdenum cofactor (M00880)
  UDP-GlcNAc biosynthesis, eukaryotes, Fru-6P => UDP-GlcNAc (M00892)
  O-glycan biosynthesis, mannose type (core M3) (M00872)
  beta-Oxidation, peroxisome, tri/dihydroxycholestanoyl-CoA => choloyl/chenodeoxycholoyl-CoA (M00862)
  Pyrimidine deoxyribonucleotide biosynthesis, UDP => dTTP (M00938)
  Proline degradation, proline => glutamate (M00970)
  Proline metabolism (M00972)
  Guanine ribonucleotide degradation, GMP => Urate (M00959)
  CMP-Neu5Ac/Neu5Gc biosynthesis, animals, UDP-GlcNAc => CMP-Neu5Ac => CMP-Neu5Gc (M00955)
  Betaine metabolism, animals, betaine => glycine (M00974)
  Adenine ribonucleotide degradation, AMP => Urate (M00958)
  NAD biosynthesis, tryptophan => quinolinate => NAD (M00912)
  GDP-L-Fuc biosynthesis, GDP-Man => GDP-L-Fuc (M01016)
  C19-Steroid hormone biosynthesis (androgen backdoor pathway), pregnenolone => androsterone => dihydrotestosterone (M00977)
  GPI-anchor remodeling (M00983)
  UDP-GlcNAc biosynthesis, GlcNAc => UDP-GlcNAc (M01003)
  GDP-Man biosynthesis, Man => GDP-Man (M01015)
  GDP-L-Fuc biosynthesis, L-Fuc => GDP-L-Fuc (M01001)
  GDP-Man biosynthesis, Fru-6P => GDP-Man (M01000)
  C19-Steroid hormone biosynthesis, pregnenolone => testosterone => dihydrotestosterone (M00976)

Related pathways:
  Glycolysis / Gluconeogenesis; Citrate cycle (TCA cycle); Pentose phosphate pathway; Pentose and glucuronate interconversions; Fructose and mannose metabolism; Galactose metabolism; Ascorbate and aldarate metabolism; Fatty acid biosynthesis; Fatty acid elongation; Fatty acid degradation; Steroid biosynthesis; Primary bile acid biosynthesis; Ubiquinone and other terpenoid-quinone biosynthesis; Steroid hormone biosynthesis; Oxidative phosphorylation; Arginine biosynthesis; Purine metabolism; Caffeine metabolism; Pyrimidine metabolism; Alanine, aspartate and glutamate metabolism; Glycine, serine and threonine metabolism; Cysteine and methionine metabolism; Valine, leucine and isoleucine degradation; Valine, leucine and isoleucine biosynthesis; Lysine degradation; Arginine and proline metabolism; Histidine metabolism; Tyrosine metabolism; Phenylalanine metabolism; Tryptophan metabolism; Phenylalanine, tyrosine and tryptophan biosynthesis; beta-Alanine metabolism; Taurine and hypotaurine metabolism; Phosphonate and phosphinate metabolism; Selenocompound metabolism; D-Amino acid metabolism; Glutathione metabolism; Starch and sucrose metabolism; N-Glycan biosynthesis; Other glycan degradation; Mucin type O-glycan biosynthesis; Various types of N-glycan biosynthesis; Other types of O-glycan biosynthesis; Mannose type O-glycan biosynthesis; Amino sugar and nucleotide sugar metabolism; Neomycin, kanamycin and gentamicin biosynthesis; Glycosaminoglycan degradation; Glycosaminoglycan biosynthesis - chondroitin sulfate / dermatan sulfate; Glycosaminoglycan biosynthesis - keratan sulfate; Glycosaminoglycan biosynthesis - heparan sulfate / heparin; Glycerolipid metabolism; Inositol phosphate metabolism; Glycosylphosphatidylinositol (GPI)-anchor biosynthesis; Glycerophospholipid metabolism; Ether lipid metabolism; Arachidonic acid metabolism; Linoleic acid metabolism; alpha-Linolenic acid metabolism; Sphingolipid metabolism; Glycosphingolipid biosynthesis - lacto and neolacto series; Glycosphingolipid biosynthesis - globo and isoglobo series; Glycosphingolipid biosynthesis - ganglio series; Pyruvate metabolism; Glyoxylate and dicarboxylate metabolism; Propanoate metabolism; Butanoate metabolism; One carbon pool by folate; Thiamine metabolism; Riboflavin metabolism; Vitamin B6 metabolism; Nicotinate and nicotinamide metabolism; Pantothenate and CoA biosynthesis; Biotin metabolism; Lipoic acid metabolism; Folate biosynthesis; Retinol metabolism; Porphyrin metabolism; Terpenoid backbone biosynthesis; Nitrogen metabolism; Sulfur metabolism; Metabolism of xenobiotics by cytochrome P450; Drug metabolism - cytochrome P450; Drug metabolism - other enzymes; Biosynthesis of unsaturated fatty acids
